# Cardiolipin Biosynthesis CL(18:2(9Z,12Z)/22:6(4Z,7Z,10Z,13Z,16Z,19Z)/16:1(9Z)/20:4(5Z,8Z,11Z,14Z)) (SMP0255758)

Organism: Homo sapiens
Category: Metabolic

## Reactions among these elements
1. Dihydroxyacetone phosphate + NADH => Glycerol 3-phosphate + NAD; catalysed by Glycerol-3-phosphate dehydrogenase [NAD(+)], cytoplasmic (GPD1)
2. Linoleoyl-CoA + Glycerol 3-phosphate => Coenzyme A + LysoPA(18:2(9Z,12Z)/0:0); catalysed by Glycerol-3-phosphate acyltransferase (GPAM), glycerol-3-phosphate acyltransferase
3. LysoPA(18:2(9Z,12Z)/0:0) + Docosahexaenoyl-CoA => PA(18:2(9Z,12Z)/22:6(4Z,7Z,10Z,13Z,16Z,19Z)) + Coenzyme A; catalysed by 1-Acyl-sn-glycerol-3-phosphate acyltransferase epsilon (AGPAT5)
4. Cytidine triphosphate + PA(18:2(9Z,12Z)/22:6(4Z,7Z,10Z,13Z,16Z,19Z)) => Pyrophosphate + CDP-DG(18:2(9Z,12Z)/22:6(4Z,7Z,10Z,13Z,16Z,19Z)); catalysed by Phosphatidate cytidylyltransferase 2 (CDS2)
5. CDP-DG(18:2(9Z,12Z)/22:6(4Z,7Z,10Z,13Z,16Z,19Z)) + Glycerol 3-phosphate => PGP(18:2(9Z,12Z)/22:6(4Z,7Z,10Z,13Z,16Z,19Z)) + Cytidine monophosphate; catalysed by CDP-diacylglycerol--glycerol-3-phosphate 3-phosphatidyltransferase, mitochondrial (PGS1)

## Proteins
Glycerol-3-phosphate dehydrogenase [NAD(+)], cytoplasmic (GPD1, P21695); 1-Acyl-sn-glycerol-3-phosphate acyltransferase epsilon (AGPAT5, Q9NUQ2); Phosphatidate cytidylyltransferase 2 (CDS2, O95674); CDP-diacylglycerol--glycerol-3-phosphate 3-phosphatidyltransferase, mitochondrial (PGS1, Q32NB8); Phosphatidylglycerophosphatase and protein-tyrosine phosphatase 1 (PTPMT1, Q8WUK0); Cardiolipin synthase (CRLS1, Q9UJA2); Glycerol-3-phosphate acyltransferase

## Genes in the diagram
GPAM

## Metabolites
CDP-DG(16:1(9Z)/20:4(5Z,8Z,11Z,14Z)); CDP-DG(18:2(9Z,12Z)/22:6(4Z,7Z,10Z,13Z,16Z,19Z)); Coenzyme A; Cytidine monophosphate; Cytidine triphosphate; Dihydroxyacetone phosphate; Docosahexaenoyl-CoA; Glycerol 3-phosphate; Hydrogen Ion; Linoleoyl-CoA; LysoPA(18:2(9Z,12Z)/0:0); NAD; NADH; PA(18:2(9Z,12Z)/22:6(4Z,7Z,10Z,13Z,16Z,19Z)); PG(16:0/16:0); PGP(18:2(9Z,12Z)/22:6(4Z,7Z,10Z,13Z,16Z,19Z)); Phosphate; Pyrophosphate; Water

## Summary
Cardiolipin (CL) is an important component of the inner mitochondrial membrane where it constitutes about 20% of the total lipid composition. It is essential for the optimal function of numerous enzymes that are involved in mitochondrial energy metabolism (Wikipedia). Cardiolipin biosynthesis occurs mainly in the mitochondria, but there also exists an alternative synthesis route for CDP-diacylglycerol that takes place in the endoplasmic reticulum. This second route may supplement this pathway. All membrane-localized enzymes are coloured dark green in the image. First, dihydroxyacetone phosphate (or glycerone phosphate) from glycolysis is used by the cytosolic enzyme glycerol-3-phosphate dehydrogenase [NAD(+)] to synthesize sn-glycerol 3-phosphate. Second, the mitochondrial outer membrane enzyme glycerol-3-phosphate acyltransferase esterifies an acyl-group to the sn-1 position of sn-glycerol 3-phosphate to form 1-acyl-sn-glycerol 3-phosphate (lysophosphatidic acid or LPA). Third, the enzyme 1-acyl-sn-glycerol-3-phosphate acyltransferase converts LPA into phosphatidic acid (PA or 1,2-diacyl-sn-glycerol 3-phosphate) by esterifying an acyl-group to the sn-2 position of the glycerol backbone. PA is then transferred to the inner mitochondrial membrane to continue cardiolipin synthesis. Fourth, magnesium-dependent phosphatidate cytidylyltransferase catalyzes the conversion of PA into CDP-diacylglycerol. Fifth, CDP-diacylglycerol--glycerol-3-phosphate 3-phosphatidyltransferase synthesizes phosphatidylglycerophosphate (PGP). Sixth, phosphatidylglycerophosphatase and protein-tyrosine phosphatase dephosphorylates PGP to form phosphatidylglycerol (PG). Last, cardiolipin synthase catalyzes the synthesis of cardiolipin by transferring a phosphatidyl group from a second CDP-diacylglycerol to PG. It requires a divalent metal cation cofactor.

## References
PMID 16678169, PMID 21173190, PMID 22409430, PMID 16460752, PMID 24549054, PMID 7772607, PMID 14702039, PMID 17974005